# Cysteine and methionine metabolism - Caloramator sp. Dgby_cultured_2
KEGG pathway cald00270
Organism: Caloramator sp. Dgby_cultured_2 (Prokaryotes > Bacteria > Clostridia > Caloramator)
Derived from the reference map by orthology, which does not show that the pathway is active here.
Class: Metabolism > Amino acid metabolism

[Cysteine biosynthesis, serine => cysteine (module M00021, complete in this genome)]
1) L-Serine <=> O-Acetyl-L-serine. L-Serine + Acetyl-CoA <=> O-Acetyl-L-serine + CoA (R00586, EC 2.3.1.30). Catalysed by serine O-acetyltransferase: cysE (PWK10_04340).
2) O-Acetyl-L-serine + Hydrogen sulfide => L-Cysteine. O-Acetyl-L-serine + Hydrogen sulfide <=> L-Cysteine + Acetate (R00897, EC 2.5.1.47). Catalysed by cysteine synthase: cysK (PWK10_04335).

[Further reactions]
  S-Adenosyl-L-methionine => S-Adenosylmethioninamine. S-Adenosyl-L-methionine + H+ <=> S-Adenosylmethioninamine + CO2 (R00178, EC 4.1.1.50). Catalysed by S-adenosylmethionine decarboxylase: speD (PWK10_07245).
  S-Adenosylmethioninamine => 5'-Methylthioadenosine. S-Adenosylmethioninamine + Putrescine <=> 5'-Methylthioadenosine + Spermidine (R01920, EC 2.5.1.16). Catalysed by spermidine synthase: PWK10_14395.
  L-Aspartate => 4-Phospho-L-aspartate. ATP + L-Aspartate <=> ADP + 4-Phospho-L-aspartate (R00480, EC 2.7.2.4). Catalysed by aspartate kinase: dapG (PWK10_06205).
  L-Homoserine => O-Phospho-L-homoserine. ATP + L-Homoserine <=> ADP + O-Phospho-L-homoserine (R01771, EC 2.7.1.39). Catalysed by homoserine kinase: thrB (PWK10_16515).
  5'-S-Methyl-5'-thioinosine => S-Methyl-5-thio-D-ribose 1-phosphate. 5'-S-Methyl-5'-thioinosine + Orthophosphate <=> Hypoxanthine + S-Methyl-5-thio-D-ribose 1-phosphate (R09668, EC 2.4.2.44). Catalysed by 5'-methylthioinosine phosphorylase: PWK10_10185.
  2-Oxobutanoate <=> (S)-2-Aminobutanoate. (S)-2-Aminobutanoate + 2-Oxoglutarate <=> 2-Oxobutanoate + L-Glutamate (R10991, EC 2.6.1.42). Catalysed by branched-chain amino acid aminotransferase: PWK10_09835, PWK10_14420.
  3-Sulfino-L-alanine => 3-Sulfinylpyruvate. 3-Sulfino-L-alanine + 2-Oxoglutarate <=> 3-Sulfinylpyruvate + L-Glutamate (R02619, EC 2.6.1.1). Catalysed by aspartate aminotransferase: PWK10_08465.
  L-Cysteine <=> Mercaptopyruvate. L-Cysteine + 2-Oxoglutarate <=> Mercaptopyruvate + Glutamate (R00896, EC 2.6.1.1). Catalysed by aspartate aminotransferase: PWK10_08465.
  L-Cysteate <=> 3-Sulfopyruvate. L-Cysteate + 2-Oxoglutarate <=> 3-Sulfopyruvate + L-Glutamate (R02433, EC 2.6.1.1). Catalysed by aspartate aminotransferase: PWK10_08465.
  O-Phospho-L-serine => L-Cysteine. O-Phospho-L-serine + Hydrogen sulfide <=> L-Cysteine + Orthophosphate (R07274, EC 2.5.1.47). Catalysed by cysteine synthase: cysK.

[Modules complete in this genome]
  Cysteine biosynthesis, serine => cysteine (M00021)
